Folate Metabolism in Mycoplasma conjunctivae HRC 581T
Subsystem of EMBL GEMs Mycoplasma conjunctivae HRC 581T, a genome-scale metabolic model of Mycoplasma conjunctivae HRC 581T. It holds 5 reactions and 1 gene.
The model file names no subsystems; reactions are grouped by the subsystem or pathway that their identifiers have in BiGG, VMH, KEGG or MetaCyc, so a group may be only a fragment of its pathway.

- 7,8-Dihydrofolate + NADP+ <=> NADPH + Folate in the cytosol. Dihydrofolate reductase, no gene assigned.
- ATP + Formate + 5,6,7,8-Tetrahydrofolate => 10-Formyltetrahydrofolate + ADP + Phosphate in the cytosol. Formate-tetrahydrofolate ligase (EC 6.3.4.3), no gene assigned.
- Glycolaldehyde + H2O + NAD+ => Glycolate + 2 H+ + NADH in the cytosol. Glycolaldehyde dehydrogenase (EC 1.2.1.21), no gene assigned.
- 5-Formyltetrahydrofolate + H+ => H2O + 5,10-Methenyltetrahydrofolate in the cytosol. Aminomethyltransferase (EC 2.1.2.10), no gene assigned.
- H2O + 5,10-Methenyltetrahydrofolate => 5-Formyltetrahydrofolate + H+ in the cytosol. Tetrahydrofolate aminomethyltransferase (EC 2.1.2.10), encoded by WP_012751773.1.